SRR22360824_bin.10 (ParkinsonLab/Chicken_microbiome): NAD salvage pathway II (PNC IV cycle)
Organism: an organism or community that the file does not name
3 reactions and 2 genes.

reaction | equation | compartment | EC | gene rule | PMID
NAD+ phosphohydrolase | H2O + NAD -> 2 H+ + AMP + Nicotinamide ribonucleotide | cytosol | 3.6.1.23, 3.6.1.9, 3.6.1.19 | k141_216028_2992_2255 | -
Nicotinamide-D-ribonucleotide amidohydrolase | H2O + Nicotinamide ribonucleotide -> NH3 + Nicotinate ribonucleotide | cytosol | 3.5.1.42 | k141_110475_383_1606 | -
Deamino-NAD+ nucleotidohydrolase | H2O + Deamido-NAD -> 2 H+ + AMP + Nicotinate ribonucleotide | cytosol | 3.6.1.23, 3.6.1.9, 3.6.1.19 | k141_216028_2992_2255 | -

Genes: k141_216028_2992_2255, k141_110475_383_1606